Valine, leucine and isoleucine biosynthesis in an organism or community that the file does not name
Subsystem of gapfilled_cpd03422_c0 (C-CoMP-STC/GEM-mit1002), a genome-scale metabolic model of an organism or community that the file does not name. It holds 16 reactions and 10 genes.
The model file names no subsystems; reactions are grouped by the subsystem or pathway that their identifiers have in BiGG, VMH, KEGG or MetaCyc, so a group may be only a fragment of its pathway.

- NADP + 2,3-Dihydroxy-3-methylvalerate <=> NADPH + H+ + (R)-3-Hydroxy-3-methyl-2-oxopentanoate in the cytosol. (R)-2,3-Dihydroxy-3-methylpentanoate:NADP+ oxidoreductase (isomerizing) (EC 1.1.1.86), encoded by 3924.
- Pyruvate + L-Valine <=> L-Alanine + 3-Methyl-2-oxobutanoate in the cytosol. L-Valine:pyruvate aminotransferase (EC 2.6.1.66), encoded by 2260.
- H2O + Acetyl-CoA + 3-Methyl-2-oxobutanoate => CoA + H+ + 2-Isopropylmalate in the cytosol. acetyl-CoA:3-methyl-2-oxobutanoate C-acetyltransferase (thioester-hydrolysing, carboxymethyl-forming) (EC 2.3.3.13, 4.1.3.12), encoded by 925.
- 2-Isopropylmalate <=> H2O + 2-Isopropylmaleate in the cytosol. 2-Isopropylmalate hydro-lyase (EC 4.2.1.33), encoded by (922 and 923) or 923 or 922.
- 3-Isopropylmalate <=> H2O + 2-Isopropylmaleate in the cytosol. 3-Isopropylmalate hydro-lyase (EC 4.2.1.33), encoded by (922 and 923) or 923 or 922.
- NAD + 3-Isopropylmalate <=> NADH + H+ + 2-isopropyl-3-oxosuccinate in the cytosol. 3-Isopropylmalate:NAD+ oxidoreductase (EC 1.1.1.85), encoded by 924.
- H+ + 2-isopropyl-3-oxosuccinate => CO2 + 4MOP in the cytosol. 2-Oxo-4-methyl-3-carboxypentanoate decarboxylation, no gene assigned.
- H2O + NAD + L-Isoleucine <=> NADH + NH3 + H+ + 3MOP in the cytosol. L-Isoleucine:NAD+ oxidoreductase(deaminating) (EC 1.4.1.9), encoded by 1120.
- 2,3-Dihydroxy-3-methylvalerate => H2O + 3MOP in the cytosol. (R)-2,3-Dihydroxy-3-methylpentanoate hydro-lyase (EC 4.2.1.9), encoded by 3920.
- NADH + CO2 + 2-Oxobutyrate <=> NAD + D-erythro-3-Methylmalate in the cytosol. (2R,3S)-3-methylmalate:NAD+ oxidoreductase (EC 1.1.1.85), encoded by 924.
- NADP + 2,3-Dihydroxy-isovalerate <=> NADPH + H+ + 2-Oxo-3-hydroxyisovalerate in the cytosol. (R)-2,3-Dihydroxy-3-methylbutanoate:NADP+ oxidoreductase (isomerizing) (EC 1.1.1.86), encoded by 3924.
- Pyruvate + H+ + 2-Oxobutyrate => CO2 + 2-Aceto-2-hydroxybutanoate in the cytosol. pyruvate:2-oxobutanoate acetaldehydetransferase (decarboxylating) (EC 2.2.1.6), encoded by 487 or 488.
- 2-Aceto-2-hydroxybutanoate => (R)-3-Hydroxy-3-methyl-2-oxopentanoate in the cytosol. (S)-2-Aceto-2-hydroxybutanoate:NADP+ oxidoreductase (isomerizing) (EC 1.1.1.86, 5.4.99.3), no gene assigned.
- 2 Pyruvate + H+ => CO2 + (2S)-2-hydroxy-2-methyl-3-oxobutanoate in the cytosol. pyruvate:pyruvate acetaldehydetransferase (decarboxylating) (EC 2.2.1.6, 4.1.3.18), no gene assigned.
- H2O + Pyruvate + Acetyl-CoA => CoA + H+ + D-Citramalate in the cytosol. rxn05109 (EC 2.3.1.182), no gene assigned.
- D-Citramalate <=> H2O + Citraconate in the cytosol. (R)-2-Methylmalate hydro-lyase (EC 4.2.1.35), no gene assigned.